One subsystem of AGORA2 Erysipelotrichaceae nov ERR1204057, a genome-scale metabolic model of Erysipelotrichaceae nov ERR1204057, version 2.01: 102 reactions and 108 genes.

1. Demand for ATP, Cytosolic
   ATP + Water -> ADP + proton + hydrogenphosphate  (cytosol)

2. DNA replication
   -> DNA replication  (cytosol)
   Genes: ERR1204057.contigs.RAST.CDS.2461 and ERR1204057.contigs.RAST.CDS.1951 and ERR1204057.contigs.RAST.CDS.2595 and ERR1204057.contigs.RAST.CDS.2189 and ERR1204057.contigs.RAST.CDS.932 and ERR1204057.contigs.RAST.CDS.2198 and ERR1204057.contigs.RAST.CDS.2186 and ERR1204057.contigs.RAST.CDS.931 and ERR1204057.contigs.RAST.CDS.2195 and ERR1204057.contigs.RAST.CDS.2194 and ERR1204057.contigs.RAST.CDS.1346 and ERR1204057.contigs.RAST.CDS.2199 and unknown gene and ERR1204057.contigs.RAST.CDS.1938 and ERR1204057.contigs.RAST.CDS.2594 and ERR1204057.contigs.RAST.CDS.2347 and ERR1204057.contigs.RAST.CDS.799 and (ERR1204057.contigs.RAST.CDS.895 or ERR1204057.contigs.RAST.CDS.2053) and unknown gene and ERR1204057.contigs.RAST.CDS.1784 and (ERR1204057.contigs.RAST.CDS.1043 or ERR1204057.contigs.RAST.CDS.1800) and ERR1204057.contigs.RAST.CDS.1783 and (ERR1204057.contigs.RAST.CDS.2652 or ERR1204057.contigs.RAST.CDS.2456 or ERR1204057.contigs.RAST.CDS.1962)

3. Protein biosynthesis
   -> Protein biosynthesis  (cytosol)
   Genes: ERR1204057.contigs.RAST.CDS.1171 and ERR1204057.contigs.RAST.CDS.1527 and ERR1204057.contigs.RAST.CDS.2348 and ERR1204057.contigs.RAST.CDS.1056 and unknown gene and ERR1204057.contigs.RAST.CDS.1061 and ERR1204057.contigs.RAST.CDS.705 and ERR1204057.contigs.RAST.CDS.1068 and ERR1204057.contigs.RAST.CDS.1897 and unknown gene and ERR1204057.contigs.RAST.CDS.2892 and ERR1204057.contigs.RAST.CDS.1954 and ERR1204057.contigs.RAST.CDS.1177 and ERR1204057.contigs.RAST.CDS.1172 and ERR1204057.contigs.RAST.CDS.1054 and ERR1204057.contigs.RAST.CDS.1060 and ERR1204057.contigs.RAST.CDS.1173 and unknown gene and ERR1204057.contigs.RAST.CDS.2192 and ERR1204057.contigs.RAST.CDS.1079 and ERR1204057.contigs.RAST.CDS.2181 and ERR1204057.contigs.RAST.CDS.869 and ERR1204057.contigs.RAST.CDS.1070 and ERR1204057.contigs.RAST.CDS.163 and ERR1204057.contigs.RAST.CDS.1080 and ERR1204057.contigs.RAST.CDS.1724 and ERR1204057.contigs.RAST.CDS.2680 and ERR1204057.contigs.RAST.CDS.1538 and ERR1204057.contigs.RAST.CDS.1065 and ERR1204057.contigs.RAST.CDS.1063 and ERR1204057.contigs.RAST.CDS.1016 and ERR1204057.contigs.RAST.CDS.1303 and ERR1204057.contigs.RAST.CDS.2200 and ERR1204057.contigs.RAST.CDS.1072 and ERR1204057.contigs.RAST.CDS.1188 and ERR1204057.contigs.RAST.CDS.2847 and ERR1204057.contigs.RAST.CDS.1066 and ERR1204057.contigs.RAST.CDS.704 and (ERR1204057.contigs.RAST.CDS.1981 or ERR1204057.contigs.RAST.CDS.2896) and ERR1204057.contigs.RAST.CDS.1078 and ERR1204057.contigs.RAST.CDS.1826 and ERR1204057.contigs.RAST.CDS.1075 and ERR1204057.contigs.RAST.CDS.1178 and ERR1204057.contigs.RAST.CDS.1077 and ERR1204057.contigs.RAST.CDS.162 and ERR1204057.contigs.RAST.CDS.2684 and ERR1204057.contigs.RAST.CDS.1062 and ERR1204057.contigs.RAST.CDS.2346 and ERR1204057.contigs.RAST.CDS.424 and unknown gene and ERR1204057.contigs.RAST.CDS.1279 and unknown gene and ERR1204057.contigs.RAST.CDS.2006 and ERR1204057.contigs.RAST.CDS.793 and ERR1204057.contigs.RAST.CDS.1067 and ERR1204057.contigs.RAST.CDS.780 and ERR1204057.contigs.RAST.CDS.2590 and ERR1204057.contigs.RAST.CDS.1069 and unknown gene and ERR1204057.contigs.RAST.CDS.1942 and ERR1204057.contigs.RAST.CDS.1487 and ERR1204057.contigs.RAST.CDS.1052 and ERR1204057.contigs.RAST.CDS.1074 and ERR1204057.contigs.RAST.CDS.2848 and ERR1204057.contigs.RAST.CDS.1898 and ERR1204057.contigs.RAST.CDS.250 and ERR1204057.contigs.RAST.CDS.1073 and ERR1204057.contigs.RAST.CDS.1055 and ERR1204057.contigs.RAST.CDS.647 and (ERR1204057.contigs.RAST.CDS.191 or ERR1204057.contigs.RAST.CDS.658) and ERR1204057.contigs.RAST.CDS.791 and ERR1204057.contigs.RAST.CDS.1064 and ERR1204057.contigs.RAST.CDS.1076 and ERR1204057.contigs.RAST.CDS.1946 and ERR1204057.contigs.RAST.CDS.1905 and ERR1204057.contigs.RAST.CDS.2442 and ERR1204057.contigs.RAST.CDS.1071

4. RNA transcription
   -> RNA transcription  (cytosol)
   Genes: ERR1204057.contigs.RAST.CDS.2054 and unknown gene and ERR1204057.contigs.RAST.CDS.1176 and ERR1204057.contigs.RAST.CDS.2521 and ERR1204057.contigs.RAST.CDS.1053 and ERR1204057.contigs.RAST.CDS.1147 and ERR1204057.contigs.RAST.CDS.1945 and ERR1204057.contigs.RAST.CDS.240 and ERR1204057.contigs.RAST.CDS.1964 and ERR1204057.contigs.RAST.CDS.2201 and unknown genes and ERR1204057.contigs.RAST.CDS.1175

Boundary reactions, cytosol, leaves the system: 4-Hydroxy-benzyl alcohol; 5-deoxyribose; Hydroquinone.

Boundary reactions, cytosol, both ways: 4,5-dihydroxy-2,3-pentanedione; Produced biomass; Peptidoglycan polymer (n-1 subunits).

Boundary reactions, extracellular space, both ways: meso-2,6-Diaminoheptanedioate; Acetaldehyde; N-acetyl-D-glucosamine; L-alanine; L-alanyl-L-aspartate; L-alanyl-L-glutamine; L-alanyl-L-glutamate; L-alanylglycine; L-alanyl-L-histidine; L-alanyl-L-leucine; L-alanyl-L-threonine; Arbutin; Biotin; calcium(2+); Cadmium; cellobiose; L-cysteinylglycine; Chloride; Carbon dioxide; Co2+; chromate; Cu2+; Ethanol; Fe2+; Fe3+; Folate; Formate; D-Fructose; D-Galactose; galactitol; D-Glucosamine; D-glucose; L-glutamine; L-glutamate; Glycyl-L-asparagine; Glycyl-L-aspartate; Glycerol 3-phosphate; Gly-Cys; Glycyl-L-glutamine; Glycyl-L-glutamate; Glycylleucine; Glycyl-L-methionine; Glycylphenylalanine; Glycylproline; Glycyl-L-tyrosine; proton; Water; Hg2+; Hypoxanthine; L-isoleucine; potassium; D-lactate; L-lactate; Lactose; L-leucine; Maltose; D-Mannose; D-Methionine; L-methionine; L-methionyl-L-alanine; L-methionine-R-sulfoxide; L-Methionine Sulfoxide; magnesium; Mn2+; D-Mannitol; Menaquinone 7; Sodium; Ammonium; NMN; O2; Lead; L-phenylalanine; Protoheme; hydrogenphosphate; (R)-Pantothenate; Putrescine; Riboflavin; Salicin; D-glucitol; L-serine; Siroheme; sulfate; Spermidine; Stachyose; Succinate; Sucrose; Thiamin; Trehalose; L-tyrosine; L-valine; Xanthine; Zinc.

Subsystem: Exchange/demand reaction